Cysteine and methionine metabolism - Agarivorans sp. QJM3NY_29
KEGG pathway agaq00270
Organism: Agarivorans sp. QJM3NY_29 (Prokaryotes > Bacteria > other Gammaproteobacteria > Agarivorans)
The steps and any description are KEGG's general ones. This genome's genes are matched to them by orthology.
Only part of this genome's gene assignments is listed here.
Class: Metabolism > Amino acid metabolism

Cysteine and methionine are sulfur-containing amino acids. Cysteine is synthesized from serine through different pathways in different organism groups. In bacteria and plants, cysteine is converted from serine (via acetylserine) by transfer of hydrogen sulfide. In animals, methionine-derived homocysteine is used as sulfur source and its condensation product with serine (cystathionine) is converted to cysteine. Cysteine is metabolized to pyruvate in multiple routes. Methionine is an essential amino acid, which animals cannot synthesize. In bacteria and plants, methionine is synthesized from aspartate. S-Adenosylmethionine (SAM), synthesized from methionine and ATP, is a methyl group donor in many important transfer reactions including DNA methylation for regulation of gene expression. SAM may also be used to regenerate methionine in the methionine salvage pathway.

Reactions
- (2R)-3-Sulfolactate <=> 3-Sulfopyruvate. (2R)-3-Sulfolactate + NAD+ <=> 3-Sulfopyruvate + NADH + H+ (R07136, EC 1.1.1.37). Catalysed by malate dehydrogenase: mdh (ACRRS0_11695).
